Lysine metabolism in Cutibacterium acnes HL110PA2
Subsystem of AGORA2 Cutibacterium acnes HL110PA2, a genome-scale metabolic model of Cutibacterium acnes HL110PA2, version 2.01. It holds 13 reactions and 15 genes.

1. Lysine biosynthesis AAA pathway 2/AcetylCoA to Lysine (ACCOALYS2)
   N2-Acetyl-L-aminoadipyl-delta-phosphate + NADPH -> N2-Acetyl-L-aminoadipate semialdehyde + NADP+ + phosphate  (cytosol)
   Genes: HMPREF9576_RS07380 or WP_002525975.1

2. N2-(D-1-carboxylethyl)-L-lysine:NADP+ oxidoreductase (L-lysine-forming) (CELYSOR)
   H2O + Lysopine + NADP+ <-> H+ + L-lysine + NADPH + Pyruvate  (cytosol)
   Genes: HMPREF9576_RS07375 or WP_002517422.1

3. 4-hydroxy-tetrahydrodipicolinate synthase (4HTHDS)
   L-Aspartate 4-semialdehyde + Pyruvate <-> 4-hydroxy-tetrahydrodipicolinate + H2O + H+  (cytosol)
   Genes: 765078.3.1201.peg

4. 4-hydroxy-tetrahydrodipicolinate reductase (4HTHDR)
   4-hydroxy-tetrahydrodipicolinate + H+ + NADH <-> H2O + NAD+ + 2,3,4,5-Tetrahydrodipicolinate  (cytosol)
   Genes: 765078.3.2135.peg

5. 2,3,4,5-Tetrahydrodipicolinate:NAD+ oxidoreductase (THDPOR)
   NAD+ + 2,3,4,5-Tetrahydrodipicolinate <-> 2,3-Dihydrodipicolinate + H+ + NADH  (cytosol)
   Genes: WP_002526095.1

6. dihydrodipicolinate reductase (NADPH) (DHDPRy), EC 1.3.1.26
   2,3-Dihydrodipicolinate + H+ + NADPH -> NADP+ + 2,3,4,5-Tetrahydrodipicolinate  (cytosol)
   Genes: WP_002526095.1

7. tetrahydrodipicolinate succinylase (THDPS), EC 2.3.1.117
   H2O + Succinyl-CoA + 2,3,4,5-Tetrahydrodipicolinate -> CoA + N-Succinyl-2-L-amino-6-oxoheptanedioate  (cytosol)
   Genes: 765078.3.1189.peg

8. succinyldiaminopimelate transaminase (SDPTA), EC 2.6.1.17
   2-Oxoglutarate + N-Succinyl-LL-2,6-diaminoheptanedioate <-> L-glutamate + N-Succinyl-2-L-amino-6-oxoheptanedioate  (cytosol)
   Genes: 765078.3.1187_9.peg

9. N-acetyl-L,L-diaminopimelate deacetylase (DAPDA), EC 3.5.1.47
   H2O + N6-Acetyl-LL-2,6-diaminoheptanedioate <-> LL-2,6-Diaminoheptanedioate + Acetate  (cytosol)
   Genes: 765078.3.1587_17.peg

10. diaminopimelate epimerase (DAPE), EC 5.1.1.7
   LL-2,6-Diaminoheptanedioate <-> meso-2,6-Diaminoheptanedioate  (cytosol)
   Genes: HMPREF9576_RS03955 or WP_002515604.1

11. diaminopimelate decarboxylase (DAPDC), EC 4.1.1.20
   meso-2,6-Diaminoheptanedioate + H+ -> CO2 + L-lysine  (cytosol)
   Genes: 765078.3.1144_21.peg

12. succinyl-diaminopimelate desuccinylase (SDPDS), EC 3.5.1.18
   H2O + N-Succinyl-LL-2,6-diaminoheptanedioate -> LL-2,6-Diaminoheptanedioate + Succinate  (cytosol)
   Genes: 765078.3.1195.peg

13. rxn01421 (r0396)
   2-oxoadipate(2-) + NAD+ + Ammonium <-> 2-aminomuconate(2-) + H2O + H+ + NADH  (cytosol)
   Genes: WP_002518098.1